KBase model GCF_001887285.1: Pyrimidine metabolism
Organism: Microbacterium paludicola
41 reactions and 35 genes.
The model file names no subsystems; reactions are grouped by the subsystem or pathway that their identifiers have in BiGG, VMH, KEGG or MetaCyc, so a group may be only a fragment of its pathway.

1. ATP:CMP phosphotransferase, EC 2.7.4.14, 2.7.4.25
   ATP + CMP + H+ <-> ADP + CDP  (cytosol)
   Genes: BO218_RS14200

2. 2'-Deoxycytidine diphosphate:oxidized-thioredoxin 2'-oxidoreductase, EC 1.17.4.1
   CDP + trdrd -> H2O + dCDP + trdox  (cytosol)
   Genes: BO218_RS05500 and BO218_RS01395 and BO218_RS01400 and BO218_RS01390

3. ATP:dCDP phosphotransferase, EC 2.7.4.6
   ATP + dCDP <-> ADP + dCTP  (cytosol)
   Genes: BO218_RS03080

4. dCTP aminohydrolase, EC 3.5.4.13
   H2O + H+ + dCTP -> NH3 + dUTP  (cytosol)
   Genes: BO218_RS09240

5. ATP:dUDP phosphotransferase, EC 2.7.4.6
   ATP + dUDP <-> ADP + dUTP  (cytosol)
   Genes: BO218_RS03080

6. dUTP nucleotidohydrolase, EC 3.6.1.19, 3.6.1.23
   H2O + dUTP -> PPi + 2 H+ + dUMP  (cytosol)
   Genes: BO218_RS04620

7. ATP:deoxyuridine 5'-phosphotransferase, EC 2.7.1.21
   ATP + Deoxyuridine <-> ADP + H+ + dUMP  (cytosol)
   Genes: BO218_RS00065 and BO218_RS16090

8. 2'-Deoxyuridine 5'-monophosphate phosphohydrolase, EC 3.1.3.5
   H2O + dUMP -> Phosphate + Deoxyuridine  (cytosol)
   Genes: BO218_RS02925

9. deoxyuridine:orthophosphate 2-deoxy-D-ribosyltransferase, EC 2.4.2.1, 2.4.2.23, 2.4.2.3
   Phosphate + Deoxyuridine <-> Uracil + deoxyribose-1-phosphate  (cytosol)
   Genes: BO218_RS14940

10. uracil hydro-lyase (adding D-ribose 5-phosphate;pseudouridine-5'-phosphate-forming), EC 3.2.-.-, 4.2.1.70
   Uracil + ribose-5-phosphate -> H2O + Pseudouridine 5'-phosphate  (cytosol)
   Genes: (BO218_RS16000 and BO218_RS13300) or (BO218_RS05270 and BO218_RS14190)

11. UMP:diphosphate phospho-alpha-D-ribosyltransferase, EC 2.4.2.9
   Uracil + PRPP -> PPi + H+ + UMP  (cytosol)
   Genes: BO218_RS07270 and BO218_RS02495

12. Uridine 5'-monophosphate phosphohydrolase, EC 3.1.3.5
   H2O + UMP -> Phosphate + Uridine  (cytosol)
   Genes: BO218_RS02925

13. ATP:UMP phosphotransferase, EC 2.7.4.14, 2.7.4.22, 2.7.4.4
   ATP + H+ + UMP -> ADP + UDP  (cytosol)

14. thymidine:phosphate deoxy-alpha-D-ribosyltransferase, EC 2.4.2.2, 2.4.2.4
   Phosphate + Thymidine <-> Thymine + deoxyribose-1-phosphate  (cytosol)
   Genes: BO218_RS14870

15. 5,10-Methylenetetrahydrofolate:dUMP C-methyltransferase, EC 2.1.1.45
   5-10-Methylenetetrahydrofolate + dUMP -> dTMP + Dihydrofolate  (cytosol)

16. Thymidylate 5'-phosphohydrolase, EC 3.1.3.35, 3.1.3.5
   H2O + dTMP -> Phosphate + Thymidine  (cytosol)
   Genes: BO218_RS02925

17. ATP:thymidine 5'-phosphotransferase, EC 2.7.1.21
   ATP + Thymidine <-> ADP + H+ + dTMP  (cytosol)
   Genes: BO218_RS00065 and BO218_RS16090

18. ATP:dTMP phosphotransferase, EC 2.7.4.12, 2.7.4.13, 2.7.4.9
   ATP + H+ + dTMP <-> ADP + dTDP  (cytosol)
   Genes: BO218_RS00155

19. ATP:dTDP phosphotransferase, EC 2.7.4.6
   ATP + dTDP <-> ADP + TTP  (cytosol)
   Genes: BO218_RS03080

20. ATP:dCMP phosphotransferase, EC 2.7.4.14, 2.7.4.25
   ATP + H+ + dCMP <-> ADP + dCDP  (cytosol)
   Genes: BO218_RS14200

21. NADPH:oxidized-thioredoxin oxidoreductase, EC 1.6.4.5, 1.8.1.9
   NADPH + H+ + trdox <-> NADP + trdrd  (cytosol)
   Genes: BO218_RS07475 and BO218_RS11235 and BO218_RS07605 and BO218_RS11155

22. 2'-Deoxyuridine 5'-triphosphate:oxydized-thioredoxin 2'-oxidoreductase, EC 1.17.4.2
   CTP + trdrd -> H2O + dCTP + trdox  (cytosol)
   Genes: BO218_RS14250

23. 2'-Deoxyuridine 5'-triphosphate:oxydized-thioredoxin 2'-oxidoreductase, EC 1.17.4.2
   UTP + trdrd -> H2O + dUTP + trdox  (cytosol)
   Genes: BO218_RS14250

24. 2'-Deoxyuridine 5'-diphosphate:oxidized-thioredoxin 2'-oxidoreductase, EC 1.17.4.1
   UDP + trdrd -> H2O + dUDP + trdox  (cytosol)
   Genes: BO218_RS01395 and BO218_RS05500 and BO218_RS01400 and BO218_RS01390

25. ATP:CDP phosphotransferase, EC 2.7.4.6
   ATP + CDP <-> ADP + CTP  (cytosol)
   Genes: BO218_RS03080

26. UTP:ammonia ligase(ADP-forming), EC 6.3.4.2
   ATP + NH3 + UTP <-> ADP + Phosphate + CTP + 2 H+  (cytosol)
   Genes: BO218_RS14150

27. CTP aminohydrolase, EC 3.5.4.13
   H2O + CTP + H+ -> NH3 + UTP  (cytosol)
   Genes: BO218_RS09240

28. UTP:L-glutamine amido-ligase (ADP-forming), EC 6.3.4.2
   H2O + ATP + L-Glutamine + UTP -> ADP + Phosphate + L-Glutamate + CTP + 2 H+  (cytosol)
   Genes: BO218_RS14150

29. ATP:UDP phosphotransferase, EC 2.7.4.6
   ATP + UDP <-> ADP + UTP  (cytosol)
   Genes: BO218_RS03080

30. 2'-Deoxycytidine 5'-monophosphate phosphohydrolase, EC 3.1.3.-, 3.1.3.5
   H2O + dCMP -> Phosphate + Deoxycytidine  (cytosol)
   Genes: BO218_RS02925

31. Deoxycytidine aminohydrolase, EC 3.5.4.14, 3.5.4.5
   H2O + H+ + Deoxycytidine -> NH3 + Deoxyuridine  (cytosol)
   Genes: BO218_RS14865

32. Cytosine aminohydrolase, EC 3.5.4.1
   H2O + H+ + Cytosine -> NH3 + Uracil  (cytosol)
   Genes: BO218_RS08790 and BO218_RS01280

33. Orotidine-5'-phosphate:diphosphate phospho-alpha-D-ribosyl-transferase, EC 2.4.2.10
   PRPP + Orotate -> PPi + H+ + Orotidylic acid  (cytosol)
   Genes: BO218_RS09055

34. orotidine-5'-phosphate carboxy-lyase (UMP-forming), EC 4.1.1.23
   H+ + Orotidylic acid -> CO2 + UMP  (cytosol)
   Genes: BO218_RS02525

35. (S)-Dihydroorotate amidohydrolase, EC 3.5.2.3
   H2O + S-Dihydroorotate <-> H+ + N-Carbamoyl-L-aspartate  (cytosol)
   Genes: BO218_RS02505

36. Cytidine-5'-monophosphate phosphohydrolase, EC 3.1.3.5, 3.1.3.91
   H2O + CMP -> Phosphate + Cytidine  (cytosol)
   Genes: BO218_RS02925

37. ITP:cytidine 5'-phosphotransferase, EC 2.7.1.48
   ITP + Cytidine <-> CMP + H+ + IDP  (cytosol)
   Genes: BO218_RS14200

38. Cytidine aminohydrolase, EC 3.5.4.5
   H2O + H+ + Cytidine -> NH3 + Uridine  (cytosol)
   Genes: BO218_RS14865

39. 5-Methylcytosine aminohydrolase, EC 3.5.4.1
   H2O + H+ + 5-Methylcytosine -> NH3 + Thymine  (cytosol)
   Genes: BO218_RS08790 and BO218_RS01280

40. hydrogen-carbonate:L-glutamine amido-ligase (ADP-forming, carbamate-phosphorylating), EC 6.3.5.5
   H2O + 2 ATP + L-Glutamine + H2CO3 -> 2 ADP + Phosphate + L-Glutamate + 2 H+ + Carbamoylphosphate  (cytosol)
   Genes: BO218_RS02515 and BO218_RS02520

41. Carbamoyl-phosphate:L-aspartate carbamoyltransferase, EC 2.1.3.2
   L-Aspartate + Carbamoylphosphate -> Phosphate + H+ + N-Carbamoyl-L-aspartate  (cytosol)
   Genes: BO218_RS02500